Nucleotide salvage pathway in Lachnospiraceae bacterium 3 1 46FAA
Subsystem of AGORA2 Lachnospiraceae bacterium 3 1 46FAA, a genome-scale metabolic model of Lachnospiraceae bacterium 3 1 46FAA, version 2.01. It holds 3 reactions and 2 genes.
Reactions are grouped by the subsystem they have in other AGORA2 strains.

1. Guanine Phosphoribosyltransferase (GUAPRT), EC 2.4.2.22, 2.4.2.7, 2.4.2.8
   Guanine + 5-Phospho-alpha-D-ribose 1-diphosphate → GMP + Diphosphate  (cytoplasm)
   Genes: HMPREF1025_RS11830

2. Hypoxanthine Phosphoribosyltransferase (Hypoxanthine) (HXPRT), EC 2.4.2.8
   Hypoxanthine + 5-Phospho-alpha-D-ribose 1-diphosphate → IMP + Diphosphate  (cytoplasm)
   Genes: HMPREF1025_RS11830

3. uracil phosphoribosyltransferase (UPPRT), EC 2.4.2.9
   5-Phospho-alpha-D-ribose 1-diphosphate + uracil → Diphosphate + UMP  (cytoplasm)
   Genes: HMPREF1025_RS08800 and unknown gene

Genes: HMPREF1025_RS11830, HMPREF1025_RS08800